Generated by homology with MetaCyc database (JunGeng/Microbiota-D3): glycolysis I (from glucose 6-phosphate)
Organism: Clostridium sp.
9 reactions and 11 genes.

- 2-phospho-D-glycerate ⇌ 3-phospho-D-glycerate in the system. 2,3-bisphosphoglycerate-independent phosphoglycerate mutase;2,3-bisphosphoglycerate-dependent phosphoglycerate mutase;cofactor-independent phosphoglycerate mutase (EC 5.4.2.12), encoded by WP_008400728.1 or WP_008401771.1.
- ATP + 3-phospho-D-glycerate ⇌ ADP + 3-phospho-D-glyceroyl-phosphate in the system. phosphoglycerate kinase;3-phosphoglycerate kinase (EC 2.7.2.3), encoded by WP_008400723.1.
- D-glyceraldehyde 3-phosphate + NAD+ + phosphate ⇌ 3-phospho-D-glyceroyl-phosphate + NADH + H+ in the system. glyceraldehyde-3-phosphate dehydrogenase;NAD-dependent glyceraldehyde-3-phosphate dehydrogenase;NAD+-dependent glyceraldehyde-3-phosphate dehydrogenase;glyceraldehyde 3-phosphate dehydrogenase (EC 1.2.1.12), encoded by WP_004852921.1.
- 2-phospho-D-glycerate ⇌ phosphoenolpyruvate + H2O in the system. enolase;phosphoglycerate enolase;phosphopyruvate hydratase (EC 4.2.1.11), encoded by WP_044944935.1 or WP_044945806.1.
- ADP + phosphoenolpyruvate + H+ → ATP + pyruvate in the system. pyruvate kinase (EC 2.7.1.40), encoded by WP_008400269.1.
- D-glucose-6-phosphate ⇌ beta-D-fructofuranose 6-phosphate in the system. phosphohexose isomerase;phosphoglucose isomerase;glucose-6-phosphate isomerase;Glucose-6-phosphate isomerase;glucose 6-phosphate isomerase (EC 5.3.1.9), encoded by WP_008402430.1.
- ATP + beta-D-fructofuranose 6-phosphate → ADP + beta-D-fructose 1,6-bisphosphate + H+ in the system. 6-phosphofructokinase;6-phosphofructose kinase (EC 2.7.1.11), encoded by WP_008400309.1.
- beta-D-fructose 1,6-bisphosphate ⇌ glycerone phosphate + D-glyceraldehyde 3-phosphate in the system. fructose-bisphosphate aldolase;fructose-1,6-bisphosphate aldolase;D-fructose-1,6-bisphosphate D-glyceraldehyde-3-phosphate-lyase (glycerone-phosphate-forming);fructose bisphosphate aldolase;D-fructose 1,6-bisphosphate aldolase (EC 4.1.2.13), encoded by WP_021944348.1.
- D-glyceraldehyde 3-phosphate ⇌ glycerone phosphate in the system. triose phosphate isomerase;D-glyceraldehyde-3-phosphate aldose-ketose-isomerase;triosephosphate isomerase;triose-phosphate isomerase (EC 5.3.1.1), encoded by WP_044945023.1.